Xenobiotic tolerance in an organism or community that the file does not name
Subsystem of SRR9220241.asm1 (Gibbons-Lab/2021_microbiome_course_data), a genome-scale metabolic model of an organism or community that the file does not name. It holds 10 reactions and 1 gene.
The model file names no subsystems; reactions are grouped by the subsystem or pathway that their identifiers have in BiGG, VMH, KEGG or MetaCyc, so a group may be only a fragment of its pathway.

reaction | equation | compartment | EC | gene rule | PMID
TNTR1: TNT nitroreductase 4 Hydroxylamino 2 6 dinitrotoluene | H+ + 2 Nicotinamide adenine dinucleotide phosphate - reduced + 2 4 6 Trinitrotoluene -> 4 Hydroxylamino 2 6 dinitrotoluene + H2O + 2 Nicotinamide adenine dinucleotide phosphate | cytosol | - | k141_7_53 | -
TNTHAC1: 2 4 6 dinitrotoluene meisenheimer dihydrideTNT derived hydroxylamines condensation | 4 Hydroxylamino 2 6 dinitrotoluene + 2 4 6 trinitrotoluene Meisenheimer dihydride complex -> N N bis 3 5 dinitrotolyl amine + H2O + Nitrite | cytosol | - | none (spontaneous) | -
DNTAep: N N bis 3 5 dinitrotolyl  amine extrusion pump | N N bis 3 5 dinitrotolyl amine [cytosol] + H+ [periplasm] -> N N bis 3 5 dinitrotolyl amine [extracellular space] + H+ [cytosol] | several | - | - | -
TNTR1x: TNT nitroreductase 4 Hydroxylamino 2 6 dinitrotoluene | H+ + 2 Nicotinamide adenine dinucleotide - reduced + 2 4 6 Trinitrotoluene -> 4 Hydroxylamino 2 6 dinitrotoluene + H2O + 2 Nicotinamide adenine dinucleotide | cytosol | - | k141_7_53 | -
TNTR2: TNT nitroreductase 2 Hydroxylamino 4 6 dinitrotoluene | H+ + 2 Nicotinamide adenine dinucleotide phosphate - reduced + 2 4 6 Trinitrotoluene -> 2 Hydroxylamino 4 6 dinitrotoluene + H2O + 2 Nicotinamide adenine dinucleotide phosphate | cytosol | - | k141_7_53 | -
TNTHAC2: 2 4 6 dinitrotoluene meisenheimer dihydrideTNT derived hydroxylamines condensation | 2 Hydroxylamino 4 6 dinitrotoluene + 2 4 6 trinitrotoluene Meisenheimer dihydride complex -> N 2 methyl 3 5 dinitrophenyl 4 methyl 3 5 dinitroaniline + H2O + Nitrite | cytosol | - | none (spontaneous) | -
MDNTHAep: N  2 methyl 3 5 dinitrophenyl  4 methyl 3 5 dinitroaniline extrusion pump | N 2 methyl 3 5 dinitrophenyl 4 methyl 3 5 dinitroaniline [cytosol] + H+ [periplasm] -> N 2 methyl 3 5 dinitrophenyl 4 methyl 3 5 dinitroaniline [extracellular space] + H+ [cytosol] | several | - | - | -
TNTR2x: TNT nitroreductase 2 Hydroxylamino 4 6 dinitrotoluene | H+ + 2 Nicotinamide adenine dinucleotide - reduced + 2 4 6 Trinitrotoluene -> 2 Hydroxylamino 4 6 dinitrotoluene + H2O + 2 Nicotinamide adenine dinucleotide | cytosol | - | k141_7_53 | -
TNTR3: TNT nitroreductase Meisenheimer monohydride complex forming | H+ + Nicotinamide adenine dinucleotide phosphate - reduced + 2 2 4 6 Trinitrotoluene -> Nicotinamide adenine dinucleotide phosphate + 2 2 4 6 Trinitrotoluene Meisenheimer monohydride complex | cytosol | - | k141_7_53 | -
TNTR4: TNT nitroreductase Meisenheimer dihydride complex forming | H+ + Nicotinamide adenine dinucleotide phosphate - reduced + 2 2 4 6 Trinitrotoluene Meisenheimer monohydride complex -> Nicotinamide adenine dinucleotide phosphate + 2 2 4 6 trinitrotoluene Meisenheimer dihydride complex | cytosol | - | k141_7_53 | -